# Fatty acid biosynthesis - Brucella suis bv. 2 Bs364CITA
KEGG pathway bsuc00061
Organism: Brucella suis bv. 2 Bs364CITA (Prokaryotes > Bacteria > Alphaproteobacteria > Brucella)
The steps and any description are KEGG's general ones. This genome's genes are matched to them by orthology.
Class: Metabolism > Lipid metabolism

## Fatty acid biosynthesis, elongation (module M00083, complete in this genome)
1. Acetyl-[acyl-carrier protein] + Malonyl-[acyl-carrier protein] => Acetoacetyl-[acp]. Acetyl-[acyl-carrier protein] + Malonyl-[acyl-carrier protein] <=> Acetoacetyl-[acp] + CO2 + Acyl-carrier protein (R04355, EC 2.3.1.179, 2.3.1.41). Catalysed by 3-oxoacyl-[acyl-carrier-protein] synthase I: fabB (BSSP2_I1975); 3-oxoacyl-[acyl-carrier-protein] synthase II: BSSP2_I0474, tcmK (BSSP2_I0861), BSSP2_I0862.
2. Acetoacetyl-[acp] <=> (3R)-3-Hydroxybutanoyl-[acyl-carrier protein]. (3R)-3-Hydroxybutanoyl-[acyl-carrier protein] + NADP+ <=> Acetoacetyl-[acp] + NADPH + H+ (R04533, EC 1.1.1.100). Catalysed by 3-oxoacyl-[acyl-carrier protein] reductase: fabG (BSSP2_I0472), BSSP2_II0355, BSSP2_II0727, BSSP2_II0977, BSSP2_II1436.
3. (3R)-3-Hydroxybutanoyl-[acyl-carrier protein] <=> But-2-enoyl-[acyl-carrier protein]. (3R)-3-Hydroxybutanoyl-[acyl-carrier protein] <=> But-2-enoyl-[acyl-carrier protein] + H2O (R04428, EC 4.2.1.59). Catalysed by 3-hydroxyacyl-[acyl-carrier protein] dehydratase / trans-2-decenoyl-[acyl-carrier protein] isomerase: fabA (BSSP2_I1976); 3-hydroxyacyl-[acyl-carrier-protein] dehydratase: fabZ (BSSP2_I1171).
4. But-2-enoyl-[acyl-carrier protein] <=> Butyryl-[acp]. Butyryl-[acp] + NAD+ <=> But-2-enoyl-[acyl-carrier protein] + NADH + H+ (R04429, EC 1.3.1.9). Catalysed by enoyl-[acyl-carrier protein] reductase I: fabI-1 (BSSP2_I0434), fabI-2 (BSSP2_I1974). Alternatively: Butyryl-[acp] + NADP+ <=> But-2-enoyl-[acyl-carrier protein] + NADPH + H+ (R04430, EC 1.3.1.10). Catalysed by enoyl-[acyl-carrier protein] reductase I: fabI-1, fabI-2.
5. Butyryl-[acp] + Malonyl-[acyl-carrier protein] => 3-Oxohexanoyl-[acp]. Butyryl-[acp] + Malonyl-[acyl-carrier protein] <=> 3-Oxohexanoyl-[acp] + CO2 + Acyl-carrier protein (R04952, EC 2.3.1.179, 2.3.1.41). Catalysed by 3-oxoacyl-[acyl-carrier-protein] synthase I: fabB; 3-oxoacyl-[acyl-carrier-protein] synthase II: BSSP2_I0474, tcmK, BSSP2_I0862.
6. 3-Oxohexanoyl-[acp] <=> (3R)-3-Hydroxyhexanoyl-[acyl-carrier protein]. (3R)-3-Hydroxyhexanoyl-[acyl-carrier protein] + NADP+ <=> 3-Oxohexanoyl-[acp] + NADPH + H+ (R04953, EC 1.1.1.100). Catalysed by 3-oxoacyl-[acyl-carrier protein] reductase: fabG, BSSP2_II0355, BSSP2_II0727, BSSP2_II0977, BSSP2_II1436.
7. (3R)-3-Hydroxyhexanoyl-[acyl-carrier protein] <=> trans-Hex-2-enoyl-[acp]. (3R)-3-Hydroxyhexanoyl-[acyl-carrier protein] <=> trans-Hex-2-enoyl-[acp] + H2O (R04954, EC 4.2.1.59). Catalysed by 3-hydroxyacyl-[acyl-carrier protein] dehydratase / trans-2-decenoyl-[acyl-carrier protein] isomerase: fabA; 3-hydroxyacyl-[acyl-carrier-protein] dehydratase: fabZ.
8. trans-Hex-2-enoyl-[acp] <=> Hexanoyl-[acp]. Hexanoyl-[acp] + NAD+ <=> trans-Hex-2-enoyl-[acp] + NADH + H+ (R04955, EC 1.3.1.9). Catalysed by enoyl-[acyl-carrier protein] reductase I: fabI-1, fabI-2. Alternatively: Hexanoyl-[acp] + NADP+ <=> trans-Hex-2-enoyl-[acp] + NADPH + H+ (R04956, EC 1.3.1.10). Catalysed by enoyl-[acyl-carrier protein] reductase I: fabI-1, fabI-2.
9. Hexanoyl-[acp] + Malonyl-[acyl-carrier protein] => 3-Oxooctanoyl-[acp]. Hexanoyl-[acp] + Malonyl-[acyl-carrier protein] <=> 3-Oxooctanoyl-[acp] + CO2 + Acyl-carrier protein (R04957, EC 2.3.1.179, 2.3.1.41). Catalysed by 3-oxoacyl-[acyl-carrier-protein] synthase I: fabB; 3-oxoacyl-[acyl-carrier-protein] synthase II: BSSP2_I0474, tcmK, BSSP2_I0862.
10. 3-Oxooctanoyl-[acp] <=> (3R)-3-Hydroxyoctanoyl-[acyl-carrier protein]. (3R)-3-Hydroxyoctanoyl-[acyl-carrier protein] + NADP+ <=> 3-Oxooctanoyl-[acp] + NADPH + H+ (R04536, EC 1.1.1.100). Catalysed by 3-oxoacyl-[acyl-carrier protein] reductase: fabG, BSSP2_II0355, BSSP2_II0727, BSSP2_II0977, BSSP2_II1436.
11. (3R)-3-Hydroxyoctanoyl-[acyl-carrier protein] <=> trans-Oct-2-enoyl-[acp]. (3R)-3-Hydroxyoctanoyl-[acyl-carrier protein] <=> trans-Oct-2-enoyl-[acp] + H2O (R04537, EC 4.2.1.59). Catalysed by 3-hydroxyacyl-[acyl-carrier protein] dehydratase / trans-2-decenoyl-[acyl-carrier protein] isomerase: fabA; 3-hydroxyacyl-[acyl-carrier-protein] dehydratase: fabZ.
12. trans-Oct-2-enoyl-[acp] <=> Octanoyl-[acp]. Octanoyl-[acp] + NAD+ <=> trans-Oct-2-enoyl-[acp] + NADH + H+ (R04958, EC 1.3.1.9). Catalysed by enoyl-[acyl-carrier protein] reductase I: fabI-1, fabI-2. Alternatively: Octanoyl-[acp] + NADP+ <=> trans-Oct-2-enoyl-[acp] + NADPH + H+ (R04959, EC 1.3.1.10). Catalysed by enoyl-[acyl-carrier protein] reductase I: fabI-1, fabI-2.
13. Octanoyl-[acp] + Malonyl-[acyl-carrier protein] => 3-Oxodecanoyl-[acp]. Octanoyl-[acp] + Malonyl-[acyl-carrier protein] <=> 3-Oxodecanoyl-[acp] + CO2 + Acyl-carrier protein (R04960, EC 2.3.1.179, 2.3.1.41). Catalysed by 3-oxoacyl-[acyl-carrier-protein] synthase I: fabB; 3-oxoacyl-[acyl-carrier-protein] synthase II: BSSP2_I0474, tcmK, BSSP2_I0862.
14. 3-Oxodecanoyl-[acp] <=> (3R)-3-Hydroxydecanoyl-[acyl-carrier protein]. (3R)-3-Hydroxydecanoyl-[acyl-carrier protein] + NADP+ <=> 3-Oxodecanoyl-[acp] + NADPH (R04534, EC 1.1.1.100). Catalysed by 3-oxoacyl-[acyl-carrier protein] reductase: fabG, BSSP2_II0355, BSSP2_II0727, BSSP2_II0977, BSSP2_II1436.
15. (3R)-3-Hydroxydecanoyl-[acyl-carrier protein] <=> trans-Dec-2-enoyl-[acp]. (3R)-3-Hydroxydecanoyl-[acyl-carrier protein] <=> trans-Dec-2-enoyl-[acp] + H2O (R04535, EC 4.2.1.59). Catalysed by 3-hydroxyacyl-[acyl-carrier protein] dehydratase / trans-2-decenoyl-[acyl-carrier protein] isomerase: fabA; 3-hydroxyacyl-[acyl-carrier-protein] dehydratase: fabZ.
16. trans-Dec-2-enoyl-[acp] <=> Decanoyl-[acp]. Decanoyl-[acp] + NAD+ <=> trans-Dec-2-enoyl-[acp] + NADH + H+ (R04961, EC 1.3.1.9). Catalysed by enoyl-[acyl-carrier protein] reductase I: fabI-1, fabI-2. Alternatively: Decanoyl-[acp] + NADP+ <=> trans-Dec-2-enoyl-[acp] + NADPH + H+ (R04962, EC 1.3.1.10). Catalysed by enoyl-[acyl-carrier protein] reductase I: fabI-1, fabI-2.
17. Decanoyl-[acp] + Malonyl-[acyl-carrier protein] => 3-Oxododecanoyl-[acp]. Decanoyl-[acp] + Malonyl-[acyl-carrier protein] <=> 3-Oxododecanoyl-[acp] + CO2 + Acyl-carrier protein (R04963, EC 2.3.1.179, 2.3.1.41). Catalysed by 3-oxoacyl-[acyl-carrier-protein] synthase I: fabB; 3-oxoacyl-[acyl-carrier-protein] synthase II: BSSP2_I0474, tcmK, BSSP2_I0862.
18. 3-Oxododecanoyl-[acp] <=> (3R)-3-Hydroxydodecanoyl-[acyl-carrier protein]. (3R)-3-Hydroxydodecanoyl-[acyl-carrier protein] + NADP+ <=> 3-Oxododecanoyl-[acp] + NADPH + H+ (R04964, EC 1.1.1.100). Catalysed by 3-oxoacyl-[acyl-carrier protein] reductase: fabG, BSSP2_II0355, BSSP2_II0727, BSSP2_II0977, BSSP2_II1436.
19. (3R)-3-Hydroxydodecanoyl-[acyl-carrier protein] <=> trans-Dodec-2-enoyl-[acp]. (3R)-3-Hydroxydodecanoyl-[acyl-carrier protein] <=> trans-Dodec-2-enoyl-[acp] + H2O (R04965, EC 4.2.1.59). Catalysed by 3-hydroxyacyl-[acyl-carrier protein] dehydratase / trans-2-decenoyl-[acyl-carrier protein] isomerase: fabA; 3-hydroxyacyl-[acyl-carrier-protein] dehydratase: fabZ.
20. trans-Dodec-2-enoyl-[acp] <=> Dodecanoyl-[acyl-carrier protein]. Dodecanoyl-[acyl-carrier protein] + NAD+ <=> trans-Dodec-2-enoyl-[acp] + NADH + H+ (R04724, EC 1.3.1.9). Catalysed by enoyl-[acyl-carrier protein] reductase I: fabI-1, fabI-2. Alternatively: Dodecanoyl-[acyl-carrier protein] + NADP+ <=> trans-Dodec-2-enoyl-[acp] + NADPH + H+ (R04725, EC 1.3.1.10). Catalysed by enoyl-[acyl-carrier protein] reductase I: fabI-1, fabI-2.
21. Dodecanoyl-[acyl-carrier protein] + Malonyl-[acyl-carrier protein] => 3-Oxotetradecanoyl-[acp]. Dodecanoyl-[acyl-carrier protein] + Malonyl-[acyl-carrier protein] <=> 3-Oxotetradecanoyl-[acp] + CO2 + Acyl-carrier protein (R04726, EC 2.3.1.179, 2.3.1.41). Catalysed by 3-oxoacyl-[acyl-carrier-protein] synthase I: fabB; 3-oxoacyl-[acyl-carrier-protein] synthase II: BSSP2_I0474, tcmK, BSSP2_I0862.
22. 3-Oxotetradecanoyl-[acp] <=> (3R)-3-Hydroxytetradecanoyl-[acyl-carrier protein]. (3R)-3-Hydroxytetradecanoyl-[acyl-carrier protein] + NADP+ <=> 3-Oxotetradecanoyl-[acp] + NADPH + H+ (R04566, EC 1.1.1.100). Catalysed by 3-oxoacyl-[acyl-carrier protein] reductase: fabG, BSSP2_II0355, BSSP2_II0727, BSSP2_II0977, BSSP2_II1436.
23. (3R)-3-Hydroxytetradecanoyl-[acyl-carrier protein] <=> trans-Tetradec-2-enoyl-[acp]. (3R)-3-Hydroxytetradecanoyl-[acyl-carrier protein] <=> trans-Tetradec-2-enoyl-[acp] + H2O (R04568, EC 4.2.1.59). Catalysed by 3-hydroxyacyl-[acyl-carrier protein] dehydratase / trans-2-decenoyl-[acyl-carrier protein] isomerase: fabA; 3-hydroxyacyl-[acyl-carrier-protein] dehydratase: fabZ.
24. trans-Tetradec-2-enoyl-[acp] <=> Tetradecanoyl-[acp]. Tetradecanoyl-[acp] + NAD+ <=> trans-Tetradec-2-enoyl-[acp] + NADH + H+ (R04966, EC 1.3.1.9). Catalysed by enoyl-[acyl-carrier protein] reductase I: fabI-1, fabI-2. Alternatively: Tetradecanoyl-[acp] + NADP+ <=> trans-Tetradec-2-enoyl-[acp] + NADPH + H+ (R04967, EC 1.3.1.10). Catalysed by enoyl-[acyl-carrier protein] reductase I: fabI-1, fabI-2.
25. Tetradecanoyl-[acp] + Malonyl-[acyl-carrier protein] => 3-Oxohexadecanoyl-[acp]. Tetradecanoyl-[acp] + Malonyl-[acyl-carrier protein] <=> 3-Oxohexadecanoyl-[acp] + CO2 + Acyl-carrier protein (R04968, EC 2.3.1.179, 2.3.1.41). Catalysed by 3-oxoacyl-[acyl-carrier-protein] synthase I: fabB; 3-oxoacyl-[acyl-carrier-protein] synthase II: BSSP2_I0474, tcmK, BSSP2_I0862.
26. 3-Oxohexadecanoyl-[acp] <=> (3R)-3-Hydroxypalmitoyl-[acyl-carrier protein]. (3R)-3-Hydroxypalmitoyl-[acyl-carrier protein] + NADP+ <=> 3-Oxohexadecanoyl-[acp] + NADPH + H+ (R04543, EC 1.1.1.100). Catalysed by 3-oxoacyl-[acyl-carrier protein] reductase: fabG, BSSP2_II0355, BSSP2_II0727, BSSP2_II0977, BSSP2_II1436.
27. (3R)-3-Hydroxypalmitoyl-[acyl-carrier protein] <=> trans-Hexadec-2-enoyl-[acp]. (3R)-3-Hydroxypalmitoyl-[acyl-carrier protein] <=> trans-Hexadec-2-enoyl-[acp] + H2O (R04544, EC 4.2.1.59). Catalysed by 3-hydroxyacyl-[acyl-carrier protein] dehydratase / trans-2-decenoyl-[acyl-carrier protein] isomerase: fabA; 3-hydroxyacyl-[acyl-carrier-protein] dehydratase: fabZ.
28. trans-Hexadec-2-enoyl-[acp] <=> Hexadecanoyl-[acp]. Hexadecanoyl-[acp] + NAD+ <=> trans-Hexadec-2-enoyl-[acp] + NADH + H+ (R04969, EC 1.3.1.9). Catalysed by enoyl-[acyl-carrier protein] reductase I: fabI-1, fabI-2. Alternatively: Hexadecanoyl-[acp] + NADP+ <=> trans-Hexadec-2-enoyl-[acp] + NADPH + H+ (R04970, EC 1.3.1.10). Catalysed by enoyl-[acyl-carrier protein] reductase I: fabI-1, fabI-2.

## Fatty acid biosynthesis, initiation (module M00082, complete in this genome)
1. Acetyl-CoA <=> Malonyl-CoA. ATP + Acetyl-CoA + HCO3- <=> ADP + Orthophosphate + Malonyl-CoA (R00742, EC 6.4.1.2). Catalysed by acetyl-CoA carboxylase, biotin carboxylase subunit: accC (BSSP2_I0919); acetyl-CoA carboxylase carboxyl transferase subunit alpha: BSSP2_I1836; acetyl-CoA carboxylase carboxyl transferase subunit beta: BSSP2_I1910; acetyl-CoA carboxylase biotin carboxyl carrier protein: BSSP2_I0921.
2. Malonyl-CoA => Malonyl-[acyl-carrier protein]. Malonyl-CoA + Acyl-carrier protein <=> CoA + Malonyl-[acyl-carrier protein] (R01626, EC 2.3.1.39). Catalysed by [acyl-carrier-protein] S-malonyltransferase: fabD (BSSP2_I0471).
3. From the substrate of step 1: Acetyl-CoA => Acetyl-[acyl-carrier protein]. Reaction R01624. No gene is listed for this step.
4. Acetyl-[acyl-carrier protein] + Malonyl-[acyl-carrier protein] => Acetoacetyl-[acp]. Reaction R04355 (fabB, BSSP2_I0474, tcmK, BSSP2_I0862), as in step 1 of module M00083.
* Alternative to steps 3-4: Acetyl-CoA + Malonyl-[acyl-carrier protein] => Acetoacetyl-[acp]. Acetyl-CoA + Malonyl-[acyl-carrier protein] <=> Acetoacetyl-[acp] + CoA + CO2 (R10707, EC 2.3.1.180). Catalysed by 3-oxoacyl-[acyl-carrier-protein] synthase III: fabH (BSSP2_I0783), BSSP2_II0453.

## Further reactions
* Hexadecanoic acid => Palmitoyl-CoA. ATP + Hexadecanoic acid + CoA <=> AMP + Palmitoyl-CoA + Diphosphate (R01280, EC 6.2.1.3). Catalysed by long-chain-fatty-acid---CoA ligase: BSSP2_I0307.
* Acyl-[acyl-carrier protein] + Malonyl-[acyl-carrier protein] => 3-Oxoacyl-[acyl-carrier protein]. Acyl-[acyl-carrier protein] + Malonyl-[acyl-carrier protein] <=> 3-Oxoacyl-[acyl-carrier protein] + CO2 + Acyl-carrier protein (R02768, EC 2.3.1.179, 2.3.1.41). Catalysed by 3-oxoacyl-[acyl-carrier-protein] synthase I: fabB; 3-oxoacyl-[acyl-carrier-protein] synthase II: BSSP2_I0474, tcmK, BSSP2_I0862.
* 3-Oxoacyl-[acyl-carrier protein] <=> (3R)-3-Hydroxyacyl-[acyl-carrier protein]. (3R)-3-Hydroxyacyl-[acyl-carrier protein] + NADP+ <=> 3-Oxoacyl-[acyl-carrier protein] + NADPH + H+ (R02767, EC 1.1.1.100). Catalysed by 3-oxoacyl-[acyl-carrier protein] reductase: fabG, BSSP2_II0355, BSSP2_II0727, BSSP2_II0977, BSSP2_II1436.
* (3R)-3-Hydroxyacyl-[acyl-carrier protein] <=> trans-2,3-Dehydroacyl-[acyl-carrier protein]. (3R)-3-Hydroxyacyl-[acyl-carrier protein] <=> trans-2,3-Dehydroacyl-[acyl-carrier protein] + H2O (R10208, EC 4.2.1.59). Catalysed by 3-hydroxyacyl-[acyl-carrier protein] dehydratase / trans-2-decenoyl-[acyl-carrier protein] isomerase: fabA; 3-hydroxyacyl-[acyl-carrier-protein] dehydratase: fabZ.
* trans-2,3-Dehydroacyl-[acyl-carrier protein] <=> Acyl-[acyl-carrier protein]. Acyl-[acyl-carrier protein] + NAD+ <=> trans-2,3-Dehydroacyl-[acyl-carrier protein] + NADH + H+ (R01403, EC 1.3.1.9). Catalysed by enoyl-[acyl-carrier protein] reductase I: fabI-1, fabI-2.
* trans-2,3-Dehydroacyl-[acyl-carrier protein] <=> Acyl-[acyl-carrier protein]. Acyl-[acyl-carrier protein] + NADP+ <=> trans-2,3-Dehydroacyl-[acyl-carrier protein] + NADPH + H+ (R01404, EC 1.3.1.10). Catalysed by enoyl-[acyl-carrier protein] reductase I: fabI-1, fabI-2.
* Hexadecanoyl-[acp] + Malonyl-[acyl-carrier protein] => 3-Oxostearoyl-[acp]. Hexadecanoyl-[acp] + Malonyl-[acyl-carrier protein] <=> 3-Oxostearoyl-[acp] + Acyl-carrier protein + CO2 (R07762, EC 2.3.1.179, 2.3.1.41). Catalysed by 3-oxoacyl-[acyl-carrier-protein] synthase I: fabB; 3-oxoacyl-[acyl-carrier-protein] synthase II: BSSP2_I0474, tcmK, BSSP2_I0862.
* 3-Oxostearoyl-[acp] <=> (3R)-3-Hydroxyoctadecanoyl-[acyl-carrier protein]. 3-Oxostearoyl-[acp] + NADPH + H+ <=> (3R)-3-Hydroxyoctadecanoyl-[acyl-carrier protein] + NADP+ (R07763, EC 1.1.1.100). Catalysed by 3-oxoacyl-[acyl-carrier protein] reductase: fabG, BSSP2_II0355, BSSP2_II0727, BSSP2_II0977, BSSP2_II1436.
* (3R)-3-Hydroxyoctadecanoyl-[acyl-carrier protein] <=> (2E)-Octadecenoyl-[acp]. (3R)-3-Hydroxyoctadecanoyl-[acyl-carrier protein] <=> (2E)-Octadecenoyl-[acp] + H2O (R07764, EC 2.3.1.-, 4.2.1.-). Catalysed by 3-hydroxyacyl-[acyl-carrier-protein] dehydratase: fabZ.
* (2E)-Octadecenoyl-[acp] <=> Octadecanoyl-[acyl-carrier protein]. (2E)-Octadecenoyl-[acp] + NADH + H+ <=> Octadecanoyl-[acyl-carrier protein] + NAD+ (R07765, EC 1.3.1.9). Catalysed by enoyl-[acyl-carrier protein] reductase I: fabI-1, fabI-2.
* trans-Dec-2-enoyl-[acp] <=> cis-Dec-3-enoyl-[acp] (R07639, EC 5.3.3.14). Catalysed by 3-hydroxyacyl-[acyl-carrier protein] dehydratase / trans-2-decenoyl-[acyl-carrier protein] isomerase: fabA.
* Long-chain fatty acid => Long-chain acyl-CoA. ATP + Long-chain fatty acid + CoA <=> AMP + Diphosphate + Long-chain acyl-CoA (R00390, EC 6.2.1.3). Catalysed by long-chain-fatty-acid---CoA ligase: BSSP2_I0307.

## Compounds on the reference map, across all species
Acetyl-CoA; Malonyl-CoA; Palmitoyl-CoA; Acyl-[acyl-carrier protein]; Acyl-carrier protein; Hexadecanoic acid; Malonate; Long-chain fatty acid; 3-Oxoacyl-[acyl-carrier protein]; trans-2,3-Dehydroacyl-[acyl-carrier protein]; (9Z)-Octadecenoic acid; Oleoyl-[acyl-carrier protein]; Malonyl-[acyl-carrier protein]; (3R)-3-Hydroxyacyl-[acyl-carrier protein]; Octadecanoic acid; Decanoic acid; Dodecanoic acid; Long-chain acyl-CoA; Acetyl-[acyl-carrier protein]; Octadecanoyl-[acyl-carrier protein]; cis-Dec-3-enoyl-[acp]; But-2-enoyl-[acyl-carrier protein]; (3R)-3-Hydroxybutanoyl-[acyl-carrier protein]; (3R)-3-Hydroxydecanoyl-[acyl-carrier protein]; (3R)-3-Hydroxyoctanoyl-[acyl-carrier protein]; (3R)-3-Hydroxypalmitoyl-[acyl-carrier protein]; (3R)-3-Hydroxytetradecanoyl-[acyl-carrier protein]; Dodecanoyl-[acyl-carrier protein]; Acetoacetyl-[acp]; Butyryl-[acp]; 3-Oxohexanoyl-[acp]; (3R)-3-Hydroxyhexanoyl-[acyl-carrier protein]; trans-Hex-2-enoyl-[acp]; Hexanoyl-[acp]; 3-Oxooctanoyl-[acp]; trans-Oct-2-enoyl-[acp]; Octanoyl-[acp]; 3-Oxodecanoyl-[acp]; trans-Dec-2-enoyl-[acp]; Decanoyl-[acp]; 3-Oxododecanoyl-[acp]; (3R)-3-Hydroxydodecanoyl-[acyl-carrier protein]; trans-Dodec-2-enoyl-[acp]; 3-Oxotetradecanoyl-[acp]; trans-Tetradec-2-enoyl-[acp]; Tetradecanoyl-[acp]; 3-Oxohexadecanoyl-[acp]; trans-Hexadec-2-enoyl-[acp]; Hexadecanoyl-[acp]; Octanoic acid; Tetradecanoic acid; (9Z)-Hexadecenoic acid; 3-Oxostearoyl-[acp]; (3R)-3-Hydroxyoctadecanoyl-[acyl-carrier protein]; (2E)-Octadecenoyl-[acp]; Hexadecenoyl-[acyl-carrier protein]; Long-chain acyl-[acyl-carrier protein]; n-7 Unsaturated acyl-[acyl-carrier protein]

## Modules complete in this genome
* beta-Oxidation, acyl-CoA synthesis (M00086)
* Fatty acid biosynthesis, initiation (M00082)
* Fatty acid biosynthesis, elongation (M00083)

## Related pathways
* Citrate cycle (TCA cycle); Fatty acid degradation; Mycolic acid biosynthesis; beta-Alanine metabolism; Glycerolipid metabolism; Glycerophospholipid metabolism; Pyruvate metabolism; Lipoic acid metabolism
